Valine, leucine and isoleucine degradation in an organism or community that the file does not name
Subsystem of SRR9275132.asm1 (Gibbons-Lab/2021_microbiome_course_data), a genome-scale metabolic model of an organism or community that the file does not name. It holds 9 reactions and 8 genes.
The model file names no subsystems; reactions are grouped by the subsystem or pathway that their identifiers have in BiGG, VMH, KEGG or MetaCyc, so a group may be only a fragment of its pathway.

- 2-Methylprop-2-enoyl-CoA + H2O => (S)-3-Hydroxyisobutyryl-CoA in the cytosol. 3-hydroxyacyl-CoA dehydratase (3-hydroxyisobutyryl-CoA) (mitochondria) (EC 4.2.1.17), encoded by k141_554_121 or k141_610_4 or k141_751_10.
- Trans-2-Methylbut-2-enoyl-CoA + H2O => (S)-3-Hydroxy-2-methylbutyryl-CoA in the cytosol. 2 Methylprop 2 enoyl CoA  2 Methylbut 2 enoyl CoA (EC 4.2.1.17), encoded by k141_554_121 or k141_610_4 or k141_751_10.
- (S)-3-Hydroxy-2-methylbutyryl-CoA + Nicotinamide adenine dinucleotide <=> 2-Methyl-3-acetoacetyl-CoA + H+ + Nicotinamide adenine dinucleotide - reduced in the cytosol. 3 hydroxyacyl CoA dehydrogenase  2 Methylacetoacetyl CoA (EC 1.1.1.178, 1.1.1.35), encoded by k141_135_56.
- 2-Methyl-3-acetoacetyl-CoA + Coenzyme A => Acetyl-CoA + Propanoyl-CoA in the cytosol. 2-Methylacetyl-CoA thiolase (EC 2.3.1.16, 2.3.1.9), no gene assigned.
- 3-Methylbut-2-enoyl-CoA + ATP + Bicarbonate => 3-Methylglutaconyl-CoA + ADP + H+ + Phosphate in the cytosol. Methylcrotonoyl-CoA carboxylase (EC 6.4.1.4), encoded by k141_389_1.
- 3-Methylglutaconyl-CoA + H2O <=> Hydroxymethylglutaryl CoA in the cytosol. Methylglutaconyl-CoA hydratase (EC 4.2.1.18), encoded by k141_610_4.
- 4-Methyl-2-oxopentanoate + Coenzyme A + Nicotinamide adenine dinucleotide <=> CO2 + Isovaleryl-CoA + Nicotinamide adenine dinucleotide - reduced in the cytosol. 2-oxoisovalerate dehydrogenase (acylating; 4-methyl-2-oxopentaoate) (EC 1.2.1.25), encoded by k141_386_233 or k141_761_4 or (k141_135_74 and k141_386_233).
- 3-Methyl-2-oxobutanoate + Coenzyme A + Nicotinamide adenine dinucleotide => CO2 + Isobutyryl-CoA + Nicotinamide adenine dinucleotide - reduced in the cytosol. 2-oxoisovalerate dehydrogenase (acylating; 3-methyl-2-oxobutanoate) (EC 1.2.1.25), encoded by k141_386_233 or k141_761_4 or (k141_135_74 and k141_386_233).
- (S)-3-Methyl-2-oxopentanoate + Coenzyme A + Nicotinamide adenine dinucleotide => 2-Methylbutanoyl-CoA + CO2 + Nicotinamide adenine dinucleotide - reduced in the cytosol. 2-oxoisovalerate dehydrogenase (acylating; 3-methyl-2-oxopentanoate) (EC 1.2.1.25), encoded by k141_386_233 or k141_761_4 or (k141_135_74 and k141_386_233).

Genes: k141_554_121, k141_610_4, k141_751_10, k141_135_56, k141_389_1, k141_386_233, k141_761_4, k141_135_74